Riboflavin metabolism in Deinococcus proteolyticus MRP
Subsystem of KBase model GCF_000190555.1, a genome-scale metabolic model of Deinococcus proteolyticus MRP. It holds 9 reactions and 5 genes.
The model file names no subsystems; reactions are grouped by the subsystem or pathway that their identifiers have in BiGG, VMH, KEGG or MetaCyc, so a group may be only a fragment of its pathway.

1. D-ribulose 5-phosphate formate-lyase (L-3,4-dihydroxybutan-2-one 4-phosphate-forming) (rxn05040_c0), EC 4.1.99.12
   D-Ribulose5-phosphate => Formate + H+ + 3-4-dihydroxy-2-butanone4-phosphate  (cytosol)
   Genes: IO79_RS08030

2. 5-amino-6-(D-ribitylamino)uracil butanedionetransferase (rxn03080_c0), EC 2.5.1.78
   4--1-D-Ribitylamino-5-aminouracil + 3-4-dihydroxy-2-butanone4-phosphate <=> 2 H2O + Phosphate + H+ + 6-7-Dimethyl-8--1-D-ribityllumazine  (cytosol)
   Genes: IO79_RS01565

3. 6,7-Dimethyl-8-(1-D-ribityl)lumazine:6,7-dimethyl-8-(1-D-ribityl)lumazine 2,3-butanediyltransferase (rxn00048_c0), EC 2.5.1.9
   H+ + 2 6-7-Dimethyl-8--1-D-ribityllumazine => Riboflavin + 4--1-D-Ribitylamino-5-aminouracil  (cytosol)
   Genes: IO79_RS08035

4. ATP:riboflavin 5'-phosphotransferase (rxn00392_c0), EC 2.7.1.26
   ATP + Riboflavin <=> ADP + FMN + H+  (cytosol)
   Genes: IO79_RS01715

5. ATP:FMN adenylyltransferase (rxn00122_c0), EC 2.7.7.2
   ATP + FMN => PPi + FAD  (cytosol)
   Genes: IO79_RS01715

6. GTP 7,8-8,9-dihydrolase (diphosphate-forming) (rxn00300_c0), EC 3.5.4.25
   3 H2O + GTP => PPi + Formate + 3 H+ + 2,5-Diamino-6-(5'-phosphoribosylamino)-4-pyrimidineone  (cytosol)
   Genes: IO79_RS08030

7. 2,5-Diamino-6-hydroxy-4-(5-phosphoribosylamino)-pyrimidine 2-aminohydrolase (rxn02475_c0), EC 3.5.4.26
   H2O + H+ + 2,5-Diamino-6-(5'-phosphoribosylamino)-4-pyrimidineone => NH3 + 5-Amino-6--5-phosphoribosylaminouracil  (cytosol)
   Genes: IO79_RS08040

8. 5-amino-6-(5-phosphoribitylamino)uracil:NADP+ 1'-oxidoreductase (rxn02474_c0), EC 1.1.1.193
   NADP + 5-Amino-6--5-phosphoribitylaminouracil <=> NADPH + H+ + 5-Amino-6--5-phosphoribosylaminouracil  (cytosol)
   Genes: IO79_RS08040

9. pyrimidine phosphatase (rxn05039_c0), EC 3.1.3.-, 3.1.3.104
   H2O + 5-Amino-6--5-phosphoribitylaminouracil => Phosphate + 4--1-D-Ribitylamino-5-aminouracil  (cytosol)

Genes: IO79_RS08030, IO79_RS01715, IO79_RS01565, IO79_RS08035, IO79_RS08040